UDP-glucuronosyltransferase 1-1 (gene UGT1A1, UniProt P22309, HMDBP00483, locus 2q37); also called Bilirubin-specific UDPGT isozyme 1, UDP-glucuronosyltransferase 1-A, UDP-glucuronosyltransferase 1A1, UDPGT 1-1, UGT-1A, UGT1*1, UGT1-01, UGT1.1, UGT1A, hUG-BR1 (part 3 of 26)

Organism: Homo sapiens

Reactions
2-[2,4-dihydroxy-3-(3-methylbut-2-en-1-yl)phenyl]propanoic acid = 6-({2-[2,4-dihydroxy-3-(3-methylbut-2-en-1-yl)phenyl]propanoyl}oxy)-3,4,5-trihydroxyoxane-2-carboxylic acid (predicted data)
1,2,4-Trigalloyl-beta-D-glucopyranose = 6-[2,3-dihydroxy-5-({[4-hydroxy-2-(hydroxymethyl)-5,6-bis(3,4,5-trihydroxybenzoyloxy)oxan-3-yl]oxy}carbonyl)phenoxy]-3,4,5-trihydroxyoxane-2-carboxylic acid (predicted data)
1,2,4-Trigalloyl-beta-D-glucopyranose = 6-[2,6-dihydroxy-4-({[4-hydroxy-2-(hydroxymethyl)-5,6-bis(3,4,5-trihydroxybenzoyloxy)oxan-3-yl]oxy}carbonyl)phenoxy]-3,4,5-trihydroxyoxane-2-carboxylic acid (predicted data)
1,2,4-Trigalloyl-beta-D-glucopyranose = 6-[2,3-dihydroxy-5-({[4-hydroxy-6-(hydroxymethyl)-2,5-bis(3,4,5-trihydroxybenzoyloxy)oxan-3-yl]oxy}carbonyl)phenoxy]-3,4,5-trihydroxyoxane-2-carboxylic acid (predicted data)
1,2,4-Trigalloyl-beta-D-glucopyranose = 6-[2,6-dihydroxy-4-({[4-hydroxy-6-(hydroxymethyl)-2,5-bis(3,4,5-trihydroxybenzoyloxy)oxan-3-yl]oxy}carbonyl)phenoxy]-3,4,5-trihydroxyoxane-2-carboxylic acid (predicted data)
1,2,4-Trigalloyl-beta-D-glucopyranose = 6-[2,3-dihydroxy-5-({[4-hydroxy-6-(hydroxymethyl)-3,5-bis(3,4,5-trihydroxybenzoyloxy)oxan-2-yl]oxy}carbonyl)phenoxy]-3,4,5-trihydroxyoxane-2-carboxylic acid (predicted data)
1,2,4-Trigalloyl-beta-D-glucopyranose = 6-[2,6-dihydroxy-4-({[4-hydroxy-6-(hydroxymethyl)-3,5-bis(3,4,5-trihydroxybenzoyloxy)oxan-2-yl]oxy}carbonyl)phenoxy]-3,4,5-trihydroxyoxane-2-carboxylic acid (predicted data)
1,2-Digalloyl-beta-D-glucopyranose = 6-[5-({[4,5-dihydroxy-6-(hydroxymethyl)-2-(3,4,5-trihydroxybenzoyloxy)oxan-3-yl]oxy}carbonyl)-2,3-dihydroxyphenoxy]-3,4,5-trihydroxyoxane-2-carboxylic acid (predicted data)
1,2-Digalloyl-beta-D-glucopyranose = 6-[4-({[4,5-dihydroxy-6-(hydroxymethyl)-2-(3,4,5-trihydroxybenzoyloxy)oxan-3-yl]oxy}carbonyl)-2,6-dihydroxyphenoxy]-3,4,5-trihydroxyoxane-2-carboxylic acid (predicted data)
1,2-Digalloyl-beta-D-glucopyranose = 6-[5-({[4,5-dihydroxy-6-(hydroxymethyl)-3-(3,4,5-trihydroxybenzoyloxy)oxan-2-yl]oxy}carbonyl)-2,3-dihydroxyphenoxy]-3,4,5-trihydroxyoxane-2-carboxylic acid (predicted data)
1,2-Digalloyl-beta-D-glucopyranose = 6-[4-({[4,5-dihydroxy-6-(hydroxymethyl)-3-(3,4,5-trihydroxybenzoyloxy)oxan-2-yl]oxy}carbonyl)-2,6-dihydroxyphenoxy]-3,4,5-trihydroxyoxane-2-carboxylic acid (predicted data)
2-Galloylglucose = 6-[2,3-dihydroxy-5-({[2,4,5-trihydroxy-6-(hydroxymethyl)oxan-3-yl]oxy}carbonyl)phenoxy]-3,4,5-trihydroxyoxane-2-carboxylic acid (predicted data)
2-Galloylglucose = 6-[2,6-dihydroxy-4-({[2,4,5-trihydroxy-6-(hydroxymethyl)oxan-3-yl]oxy}carbonyl)phenoxy]-3,4,5-trihydroxyoxane-2-carboxylic acid (predicted data)
3-Hydroxyflavone = 3,4,5-trihydroxy-6-[(4-oxo-2-phenyl-4H-chromen-3-yl)oxy]oxane-2-carboxylic acid (predicted data)
3-hydroxy-2-(2-hydroxyphenyl)-4H-chromen-4-one = 3,4,5-trihydroxy-6-[2-(3-hydroxy-4-oxo-4H-chromen-2-yl)phenoxy]oxane-2-carboxylic acid (predicted data)
3-hydroxy-2-(2-hydroxyphenyl)-4H-chromen-4-one = 3,4,5-trihydroxy-6-{[2-(2-hydroxyphenyl)-4-oxo-4H-chromen-3-yl]oxy}oxane-2-carboxylic acid (predicted data)
3,6-dihydroxy-2-phenyl-4H-chromen-4-one = 3,4,5-trihydroxy-6-[(3-hydroxy-4-oxo-2-phenyl-4H-chromen-6-yl)oxy]oxane-2-carboxylic acid (predicted data)
3,6-dihydroxy-2-phenyl-4H-chromen-4-one = 3,4,5-trihydroxy-6-[(6-hydroxy-4-oxo-2-phenyl-4H-chromen-3-yl)oxy]oxane-2-carboxylic acid (predicted data)
3,7-dihydroxy-2-phenyl-4H-chromen-4-one = 3,4,5-trihydroxy-6-[(3-hydroxy-4-oxo-2-phenyl-4H-chromen-7-yl)oxy]oxane-2-carboxylic acid (predicted data)
3,7-dihydroxy-2-phenyl-4H-chromen-4-one = 3,4,5-trihydroxy-6-[(7-hydroxy-4-oxo-2-phenyl-4H-chromen-3-yl)oxy]oxane-2-carboxylic acid (predicted data)
3-hydroxy-2-(3-hydroxyphenyl)-4H-chromen-4-one = 3,4,5-trihydroxy-6-[3-(3-hydroxy-4-oxo-4H-chromen-2-yl)phenoxy]oxane-2-carboxylic acid (predicted data)
3-hydroxy-2-(3-hydroxyphenyl)-4H-chromen-4-one = 3,4,5-trihydroxy-6-{[2-(3-hydroxyphenyl)-4-oxo-4H-chromen-3-yl]oxy}oxane-2-carboxylic acid (predicted data)
3-hydroxy-2-(4-hydroxyphenyl)-4H-chromen-4-one = 3,4,5-trihydroxy-6-[4-(3-hydroxy-4-oxo-4H-chromen-2-yl)phenoxy]oxane-2-carboxylic acid (predicted data)
3-hydroxy-2-(4-hydroxyphenyl)-4H-chromen-4-one = 3,4,5-trihydroxy-6-{[2-(4-hydroxyphenyl)-4-oxo-4H-chromen-3-yl]oxy}oxane-2-carboxylic acid (predicted data)
3,5-dihydroxy-2-phenyl-4H-chromen-4-one = 3,4,5-trihydroxy-6-[(3-hydroxy-4-oxo-2-phenyl-4H-chromen-5-yl)oxy]oxane-2-carboxylic acid (predicted data)
3,5-dihydroxy-2-phenyl-4H-chromen-4-one = 3,4,5-trihydroxy-6-[(5-hydroxy-4-oxo-2-phenyl-4H-chromen-3-yl)oxy]oxane-2-carboxylic acid (predicted data)
2-(2-phenylcyclobutyl)phenol = 3,4,5-trihydroxy-6-[2-(2-phenylcyclobutyl)phenoxy]oxane-2-carboxylic acid (predicted data)
3-(2-phenylcyclobutyl)phenol = 3,4,5-trihydroxy-6-[3-(2-phenylcyclobutyl)phenoxy]oxane-2-carboxylic acid (predicted data)
4-(2-phenylcyclobutyl)phenol = 3,4,5-trihydroxy-6-[4-(2-phenylcyclobutyl)phenoxy]oxane-2-carboxylic acid (predicted data)
1,2-diphenylcyclobutan-1-ol = 6-(1,2-diphenylcyclobutoxy)-3,4,5-trihydroxyoxane-2-carboxylic acid (predicted data)
4',5,8-Trihydroxyflavanone = 3,4,5-trihydroxy-6-{[8-hydroxy-2-(4-hydroxyphenyl)-4-oxo-3,4-dihydro-2H-1-benzopyran-5-yl]oxy}oxane-2-carboxylic acid (predicted data)
4',5,8-Trihydroxyflavanone = 6-[4-(5,8-dihydroxy-4-oxo-3,4-dihydro-2H-1-benzopyran-2-yl)phenoxy]-3,4,5-trihydroxyoxane-2-carboxylic acid (predicted data)
5,8-dihydroxy-2-phenyl-3,4-dihydro-2H-1-benzopyran-4-one = 3,4,5-trihydroxy-6-[(8-hydroxy-4-oxo-2-phenyl-3,4-dihydro-2H-1-benzopyran-5-yl)oxy]oxane-2-carboxylic acid (predicted data)
2-[(E)-2-(3,5-dihydroxyphenyl)ethenyl]-5-methoxybenzene-1,4-diol = 6-{2-[(E)-2-(3,5-dihydroxyphenyl)ethenyl]-4-hydroxy-5-methoxyphenoxy}-3,4,5-trihydroxyoxane-2-carboxylic acid (predicted data)
2-[(E)-2-(3,5-dihydroxyphenyl)ethenyl]-5-methoxybenzene-1,4-diol = 6-{3-[(E)-2-(2,5-dihydroxy-4-methoxyphenyl)ethenyl]-5-hydroxyphenoxy}-3,4,5-trihydroxyoxane-2-carboxylic acid (predicted data)
2-[(E)-2-(3,5-dihydroxyphenyl)ethenyl]-5-methoxybenzene-1,4-diol = 6-{5-[(E)-2-(3,5-dihydroxyphenyl)ethenyl]-4-hydroxy-2-methoxyphenoxy}-3,4,5-trihydroxyoxane-2-carboxylic acid (predicted data)
6-[(E)-2-(3-hydroxy-4-methoxyphenyl)ethenyl]benzene-1,2,4-triol = 6-{2,4-dihydroxy-6-[(E)-2-(3-hydroxy-4-methoxyphenyl)ethenyl]phenoxy}-3,4,5-trihydroxyoxane-2-carboxylic acid (predicted data)
6-[(E)-2-(3-hydroxy-4-methoxyphenyl)ethenyl]benzene-1,2,4-triol = 6-{2,5-dihydroxy-3-[(E)-2-(3-hydroxy-4-methoxyphenyl)ethenyl]phenoxy}-3,4,5-trihydroxyoxane-2-carboxylic acid (predicted data)
6-[(E)-2-(3-hydroxy-4-methoxyphenyl)ethenyl]benzene-1,2,4-triol = 6-{3,4-dihydroxy-5-[(E)-2-(3-hydroxy-4-methoxyphenyl)ethenyl]phenoxy}-3,4,5-trihydroxyoxane-2-carboxylic acid (predicted data)
6-[(E)-2-(3-hydroxy-4-methoxyphenyl)ethenyl]benzene-1,2,4-triol = 3,4,5-trihydroxy-6-{2-methoxy-5-[(E)-2-(2,3,5-trihydroxyphenyl)ethenyl]phenoxy}oxane-2-carboxylic acid (predicted data)
5-[(E)-2-(3-hydroxy-4-methoxyphenyl)ethenyl]benzene-1,2,3-triol = 6-{2,6-dihydroxy-4-[(E)-2-(3-hydroxy-4-methoxyphenyl)ethenyl]phenoxy}-3,4,5-trihydroxyoxane-2-carboxylic acid (predicted data)
5-[(E)-2-(3-hydroxy-4-methoxyphenyl)ethenyl]benzene-1,2,3-triol = 6-{2,3-dihydroxy-5-[(E)-2-(3-hydroxy-4-methoxyphenyl)ethenyl]phenoxy}-3,4,5-trihydroxyoxane-2-carboxylic acid (predicted data)
5-[(E)-2-(3-hydroxy-4-methoxyphenyl)ethenyl]benzene-1,2,3-triol = 3,4,5-trihydroxy-6-{2-methoxy-5-[(E)-2-(3,4,5-trihydroxyphenyl)ethenyl]phenoxy}oxane-2-carboxylic acid (predicted data)
3-[(E)-2-(3,5-dihydroxyphenyl)ethenyl]-6-methoxybenzene-1,2-diol = 6-{6-[(E)-2-(3,5-dihydroxyphenyl)ethenyl]-2-hydroxy-3-methoxyphenoxy}-3,4,5-trihydroxyoxane-2-carboxylic acid (predicted data)
3-[(E)-2-(3,5-dihydroxyphenyl)ethenyl]-6-methoxybenzene-1,2-diol = 6-{3-[(E)-2-(2,3-dihydroxy-4-methoxyphenyl)ethenyl]-5-hydroxyphenoxy}-3,4,5-trihydroxyoxane-2-carboxylic acid (predicted data)
3-[(E)-2-(3,5-dihydroxyphenyl)ethenyl]-6-methoxybenzene-1,2-diol = 6-{3-[(E)-2-(3,5-dihydroxyphenyl)ethenyl]-2-hydroxy-6-methoxyphenoxy}-3,4,5-trihydroxyoxane-2-carboxylic acid (predicted data)
5-[3-(3-hydroxy-4-methoxyphenyl)oxiran-2-yl]benzene-1,3-diol = 3,4,5-trihydroxy-6-{3-hydroxy-5-[3-(3-hydroxy-4-methoxyphenyl)oxiran-2-yl]phenoxy}oxane-2-carboxylic acid (predicted data)
5-[3-(3-hydroxy-4-methoxyphenyl)oxiran-2-yl]benzene-1,3-diol = 6-{5-[3-(3,5-dihydroxyphenyl)oxiran-2-yl]-2-methoxyphenoxy}-3,4,5-trihydroxyoxane-2-carboxylic acid (predicted data)
(4E)-6-hydroxy-1,7-diphenylhept-4-en-3-one = 3,4,5-trihydroxy-6-{[(3E)-5-oxo-1,7-diphenylhept-3-en-2-yl]oxy}oxane-2-carboxylic acid (predicted data)
7-hydroxy-1,7-diphenylhept-4-en-3-one = 3,4,5-trihydroxy-6-[(5-oxo-1,7-diphenylhept-3-en-1-yl)oxy]oxane-2-carboxylic acid (predicted data)
1-hydroxy-1,7-diphenylhept-4-en-3-one = 3,4,5-trihydroxy-6-[(3-oxo-1,7-diphenylhept-4-en-1-yl)oxy]oxane-2-carboxylic acid (predicted data)
7-(3-hydroxyphenyl)-1-phenylhept-4-en-3-one = 3,4,5-trihydroxy-6-[3-(5-oxo-7-phenylhept-3-en-1-yl)phenoxy]oxane-2-carboxylic acid (predicted data)
1-(3-hydroxyphenyl)-7-phenylhept-4-en-3-one = 3,4,5-trihydroxy-6-[3-(3-oxo-7-phenylhept-4-en-1-yl)phenoxy]oxane-2-carboxylic acid (predicted data)
7-(4-hydroxyphenyl)-1-phenylhept-4-en-3-one = 3,4,5-trihydroxy-6-[4-(5-oxo-7-phenylhept-3-en-1-yl)phenoxy]oxane-2-carboxylic acid (predicted data)
1-(4-hydroxyphenyl)-7-phenylhept-4-en-3-one = 3,4,5-trihydroxy-6-[4-(3-oxo-7-phenylhept-4-en-1-yl)phenoxy]oxane-2-carboxylic acid (predicted data)
2-hydroxy-1,7-diphenylhept-4-en-3-one = 3,4,5-trihydroxy-6-[(3-oxo-1,7-diphenylhept-4-en-2-yl)oxy]oxane-2-carboxylic acid (predicted data)
7-(2-hydroxyphenyl)-1-phenylhept-4-en-3-one = 3,4,5-trihydroxy-6-[2-(5-oxo-7-phenylhept-3-en-1-yl)phenoxy]oxane-2-carboxylic acid (predicted data)
1-(2-hydroxyphenyl)-7-phenylhept-4-en-3-one = 3,4,5-trihydroxy-6-[2-(3-oxo-7-phenylhept-4-en-1-yl)phenoxy]oxane-2-carboxylic acid (predicted data)
6-hydroxy-1,7-diphenylheptan-3-one = 3,4,5-trihydroxy-6-[(5-oxo-1,7-diphenylheptan-2-yl)oxy]oxane-2-carboxylic acid (predicted data)
5-hydroxy-1,7-diphenylheptan-3-one = 3,4,5-trihydroxy-6-[(5-oxo-1,7-diphenylheptan-3-yl)oxy]oxane-2-carboxylic acid (predicted data)
4-hydroxy-1,7-diphenylheptan-3-one = 3,4,5-trihydroxy-6-[(3-oxo-1,7-diphenylheptan-4-yl)oxy]oxane-2-carboxylic acid (predicted data)
2-hydroxy-1,7-diphenylheptan-3-one = 3,4,5-trihydroxy-6-[(3-oxo-1,7-diphenylheptan-2-yl)oxy]oxane-2-carboxylic acid (predicted data)
7-hydroxy-1,7-diphenylheptan-3-one = 3,4,5-trihydroxy-6-[(5-oxo-1,7-diphenylheptyl)oxy]oxane-2-carboxylic acid (predicted data)
1-hydroxy-1,7-diphenylheptan-3-one = 3,4,5-trihydroxy-6-[(3-oxo-1,7-diphenylheptyl)oxy]oxane-2-carboxylic acid (predicted data)
7-(3-hydroxyphenyl)-1-phenylheptan-3-one = 3,4,5-trihydroxy-6-[3-(5-oxo-7-phenylheptyl)phenoxy]oxane-2-carboxylic acid (predicted data)
1-(3-hydroxyphenyl)-7-phenylheptan-3-one = 3,4,5-trihydroxy-6-[3-(3-oxo-7-phenylheptyl)phenoxy]oxane-2-carboxylic acid (predicted data)
7-(4-hydroxyphenyl)-1-phenylheptan-3-one = 3,4,5-trihydroxy-6-[4-(5-oxo-7-phenylheptyl)phenoxy]oxane-2-carboxylic acid (predicted data)
1-(4-hydroxyphenyl)-7-phenylheptan-3-one = 3,4,5-trihydroxy-6-[4-(3-oxo-7-phenylheptyl)phenoxy]oxane-2-carboxylic acid (predicted data)
7-(2-hydroxyphenyl)-1-phenylheptan-3-one = 3,4,5-trihydroxy-6-[2-(5-oxo-7-phenylheptyl)phenoxy]oxane-2-carboxylic acid (predicted data)
1-(2-hydroxyphenyl)-7-phenylheptan-3-one = 3,4,5-trihydroxy-6-[2-(3-oxo-7-phenylheptyl)phenoxy]oxane-2-carboxylic acid (predicted data)
Glyurallin B = 6-{4-[5,7-dihydroxy-8-(3-methylbut-2-en-1-yl)-4-oxo-4H-chromen-3-yl]-2-hydroxy-6-(3-methylbut-2-en-1-yl)phenoxy}-3,4,5-trihydroxyoxane-2-carboxylic acid (predicted data)
Glyurallin B = 6-({3-[3,4-dihydroxy-5-(3-methylbut-2-en-1-yl)phenyl]-5-hydroxy-8-(3-methylbut-2-en-1-yl)-4-oxo-4H-chromen-7-yl}oxy)-3,4,5-trihydroxyoxane-2-carboxylic acid (predicted data)
2-[3,4-dihydroxy-5-(3-methylbut-2-en-1-yl)phenyl]propanoic acid = 6-[4-(1-carboxyethyl)-2-hydroxy-6-(3-methylbut-2-en-1-yl)phenoxy]-3,4,5-trihydroxyoxane-2-carboxylic acid (predicted data)
2-[3,4-dihydroxy-5-(3-methylbut-2-en-1-yl)phenyl]propanoic acid = 6-[5-(1-carboxyethyl)-2-hydroxy-3-(3-methylbut-2-en-1-yl)phenoxy]-3,4,5-trihydroxyoxane-2-carboxylic acid (predicted data)
2-[3,4-dihydroxy-5-(3-methylbut-2-en-1-yl)phenyl]propanoic acid = 6-({2-[3,4-dihydroxy-5-(3-methylbut-2-en-1-yl)phenyl]propanoyl}oxy)-3,4,5-trihydroxyoxane-2-carboxylic acid (predicted data)
4-[(2E)-1-hydroxy-3-(4-hydroxyphenyl)prop-2-en-1-yl]benzene-1,2,3,5-tetrol = 3,4,5-trihydroxy-6-{2,3,5-trihydroxy-6-[1-hydroxy-3-(4-hydroxyphenyl)prop-2-en-1-yl]phenoxy}oxane-2-carboxylic acid (predicted data)
4-[(2E)-1-hydroxy-3-(4-hydroxyphenyl)prop-2-en-1-yl]benzene-1,2,3,5-tetrol = 3,4,5-trihydroxy-6-{4-[(1E)-3-hydroxy-3-(2,3,4,6-tetrahydroxyphenyl)prop-1-en-1-yl]phenoxy}oxane-2-carboxylic acid (predicted data)
4-[(2E)-1-hydroxy-3-(4-hydroxyphenyl)prop-2-en-1-yl]benzene-1,2,3,5-tetrol = 3,4,5-trihydroxy-6-{3,4,5-trihydroxy-2-[1-hydroxy-3-(4-hydroxyphenyl)prop-2-en-1-yl]phenoxy}oxane-2-carboxylic acid (predicted data)
4-[(2E)-1-hydroxy-3-(4-hydroxyphenyl)prop-2-en-1-yl]benzene-1,2,3,5-tetrol = 3,4,5-trihydroxy-6-{2,3,5-trihydroxy-4-[(2E)-1-hydroxy-3-(4-hydroxyphenyl)prop-2-en-1-yl]phenoxy}oxane-2-carboxylic acid (predicted data)
4-[(2E)-1-hydroxy-3-(4-hydroxyphenyl)prop-2-en-1-yl]benzene-1,2,3,5-tetrol = 3,4,5-trihydroxy-6-{2,4,6-trihydroxy-3-[1-hydroxy-3-(4-hydroxyphenyl)prop-2-en-1-yl]phenoxy}oxane-2-carboxylic acid (predicted data)
Pigment A aglycone = 6-[(6-carboxy-3,4,5-trihydroxyoxan-2-yl)oxy]-11-hydroxy-7-(4-hydroxy-3,5-dimethoxyphenyl)-3-(4-hydroxyphenyl)-2λ⁴,8-dioxatricyclo[7.3.1.0⁵,¹³]trideca-1(13),2,4,6,9,11-hexaen-2-ylium (predicted data)
Pigment A aglycone = 11-[(6-carboxy-3,4,5-trihydroxyoxan-2-yl)oxy]-6-hydroxy-7-(4-hydroxy-3,5-dimethoxyphenyl)-3-(4-hydroxyphenyl)-2λ⁴,8-dioxatricyclo[7.3.1.0⁵,¹³]trideca-1(13),2,4,6,9,11-hexaen-2-ylium (predicted data)
Pigment A aglycone = (6-carboxy-3,4,5-trihydroxyoxan-2-yl)({4-[6,11-dihydroxy-7-(4-hydroxy-3,5-dimethoxyphenyl)-2,8-dioxatricyclo[7.3.1.0⁵,¹³]trideca-1(13),4,6,9,11-pentaen-3-ylidene]cyclohexa-2,5-dien-1-ylidene})oxidanium (predicted data)
Pigment A aglycone = 7-{4-[(6-carboxy-3,4,5-trihydroxyoxan-2-yl)oxy]-3,5-dimethoxyphenyl}-6,11-dihydroxy-3-(4-hydroxyphenyl)-2λ⁴,8-dioxatricyclo[7.3.1.0⁵,¹³]trideca-1(13),2,4,6,9,11-hexaen-2-ylium (predicted data)
Pinotin A aglycone = 3-{3-[(6-carboxy-3,4,5-trihydroxyoxan-2-yl)oxy]-4-hydroxyphenyl}-6,11-dihydroxy-7-(4-hydroxy-3,5-dimethoxyphenyl)-2λ⁴,8-dioxatricyclo[7.3.1.0⁵,¹³]trideca-1(13),2,4,6,9,11-hexaen-2-ylium (predicted data)
Pinotin A aglycone = 6-[(6-carboxy-3,4,5-trihydroxyoxan-2-yl)oxy]-3-(3,4-dihydroxyphenyl)-11-hydroxy-7-(4-hydroxy-3,5-dimethoxyphenyl)-2λ⁴,8-dioxatricyclo[7.3.1.0⁵,¹³]trideca-1(13),2,4,6,9,11-hexaen-2-ylium (predicted data)
Pinotin A aglycone = 11-[(6-carboxy-3,4,5-trihydroxyoxan-2-yl)oxy]-3-(3,4-dihydroxyphenyl)-6-hydroxy-7-(4-hydroxy-3,5-dimethoxyphenyl)-2λ⁴,8-dioxatricyclo[7.3.1.0⁵,¹³]trideca-1(13),2,4,6,9,11-hexaen-2-ylium (predicted data)
Pinotin A aglycone = 3-{4-[(6-carboxy-3,4,5-trihydroxyoxan-2-yl)oxy]-3-hydroxyphenyl}-6,11-dihydroxy-7-(4-hydroxy-3,5-dimethoxyphenyl)-2λ⁴,8-dioxatricyclo[7.3.1.0⁵,¹³]trideca-1(13),2,4,6,9,11-hexaen-2-ylium (predicted data)
Pinotin A aglycone = 7-{4-[(6-carboxy-3,4,5-trihydroxyoxan-2-yl)oxy]-3,5-dimethoxyphenyl}-3-(3,4-dihydroxyphenyl)-6,11-dihydroxy-2λ⁴,8-dioxatricyclo[7.3.1.0⁵,¹³]trideca-1(13),2,4,6,9,11-hexaen-2-ylium (predicted data)
Xanthotoxol arabinoside = 6-{[3,5-dihydroxy-2-({7-oxo-7H-furo[3,2-g]chromen-9-yl}oxy)oxan-4-yl]oxy}-3,4,5-trihydroxyoxane-2-carboxylic acid (predicted data)
Xanthotoxol arabinoside = 6-{[4,5-dihydroxy-2-({7-oxo-7H-furo[3,2-g]chromen-9-yl}oxy)oxan-3-yl]oxy}-3,4,5-trihydroxyoxane-2-carboxylic acid (predicted data)
Xanthotoxol arabinoside = 6-{[4,5-dihydroxy-6-({7-oxo-7H-furo[3,2-g]chromen-9-yl}oxy)oxan-3-yl]oxy}-3,4,5-trihydroxyoxane-2-carboxylic acid (predicted data)
6-O-p-Coumaroyl-D-glucose = 3,4,5-trihydroxy-6-{4-[(1E)-3-oxo-3-[(3,4,5,6-tetrahydroxyoxan-2-yl)methoxy]prop-1-en-1-yl]phenoxy}oxane-2-carboxylic acid (predicted data)
5,6-dihydroxy-7-methoxy-2-phenyl-4H-chromen-4-one = 3,4,5-trihydroxy-6-[(6-hydroxy-7-methoxy-4-oxo-2-phenyl-4H-chromen-5-yl)oxy]oxane-2-carboxylic acid (predicted data)
5,6-dihydroxy-7-methoxy-2-phenyl-4H-chromen-4-one = 3,4,5-trihydroxy-6-[(5-hydroxy-7-methoxy-4-oxo-2-phenyl-4H-chromen-6-yl)oxy]oxane-2-carboxylic acid (predicted data)
5,6,7-trihydroxy-2-phenyl-4H-chromen-4-one = 6-[(6,7-dihydroxy-4-oxo-2-phenyl-4H-chromen-5-yl)oxy]-3,4,5-trihydroxyoxane-2-carboxylic acid (predicted data)
5,6,7-trihydroxy-2-phenyl-4H-chromen-4-one = 6-[(5,7-dihydroxy-4-oxo-2-phenyl-4H-chromen-6-yl)oxy]-3,4,5-trihydroxyoxane-2-carboxylic acid (predicted data)
5,6,7-trihydroxy-2-phenyl-4H-chromen-4-one = 6-[(5,6-dihydroxy-4-oxo-2-phenyl-4H-chromen-7-yl)oxy]-3,4,5-trihydroxyoxane-2-carboxylic acid (predicted data)
5,6,7-trihydroxy-2-phenyl-3,4-dihydro-2H-1-benzopyran-4-one = 6-[(6,7-dihydroxy-4-oxo-2-phenyl-3,4-dihydro-2H-1-benzopyran-5-yl)oxy]-3,4,5-trihydroxyoxane-2-carboxylic acid (predicted data)
5,6,7-trihydroxy-2-phenyl-3,4-dihydro-2H-1-benzopyran-4-one = 6-[(5,7-dihydroxy-4-oxo-2-phenyl-3,4-dihydro-2H-1-benzopyran-6-yl)oxy]-3,4,5-trihydroxyoxane-2-carboxylic acid (predicted data)
5,6,7-trihydroxy-2-phenyl-3,4-dihydro-2H-1-benzopyran-4-one = 6-[(5,6-dihydroxy-4-oxo-2-phenyl-3,4-dihydro-2H-1-benzopyran-7-yl)oxy]-3,4,5-trihydroxyoxane-2-carboxylic acid (predicted data)
(2E)-3-phenyl-1-(2,3,4,6-tetrahydroxyphenyl)prop-2-en-1-one = 3,4,5-trihydroxy-6-{2,3,5-trihydroxy-4-[(2E)-3-phenylprop-2-enoyl]phenoxy}oxane-2-carboxylic acid (predicted data)
Glyurallin A = 3,4,5-trihydroxy-6-{[5-hydroxy-3-methoxy-4-(3-methylbut-2-en-1-yl)-8,17-dioxatetracyclo[8.7.0.0²,⁷.0¹¹,¹⁶]heptadeca-1(10),2(7),3,5,11(16),12,14-heptaen-14-yl]oxy}oxane-2-carboxylic acid (predicted data)
Glyurallin A = 3,4,5-trihydroxy-6-{[14-hydroxy-3-methoxy-4-(3-methylbut-2-en-1-yl)-8,17-dioxatetracyclo[8.7.0.0²,⁷.0¹¹,¹⁶]heptadeca-1(10),2(7),3,5,11(16),12,14-heptaen-5-yl]oxy}oxane-2-carboxylic acid (predicted data)
Liquiritin apioside = 6-[(2-{4-[(3-{[3,4-dihydroxy-4-(hydroxymethyl)oxolan-2-yl]oxy}-4,5-dihydroxy-6-(hydroxymethyl)oxan-2-yl)oxy]phenyl}-4-oxo-3,4-dihydro-2H-1-benzopyran-7-yl)oxy]-3,4,5-trihydroxyoxane-2-carboxylic acid (predicted data)
Indole-3-carboxylic acid = 3,4,5-trihydroxy-6-(1H-indole-3-carbonyloxy)oxane-2-carboxylic acid (predicted data)
5-hydroxy-1H-indole-3-carboxylic acid = 5-[(6-carboxy-3,4,5-trihydroxyoxan-2-yl)oxy]-1H-indole-3-carboxylic acid (predicted data)
5-hydroxy-1H-indole-3-carboxylic acid = 3,4,5-trihydroxy-6-(5-hydroxy-1H-indole-3-carbonyloxy)oxane-2-carboxylic acid (predicted data)
6-hydroxy-1H-indole-3-carboxylic acid = 6-[(6-carboxy-3,4,5-trihydroxyoxan-2-yl)oxy]-1H-indole-3-carboxylic acid (predicted data)
6-hydroxy-1H-indole-3-carboxylic acid = 3,4,5-trihydroxy-6-(6-hydroxy-1H-indole-3-carbonyloxy)oxane-2-carboxylic acid (predicted data)
7-hydroxy-1H-indole-3-carboxylic acid = 7-[(6-carboxy-3,4,5-trihydroxyoxan-2-yl)oxy]-1H-indole-3-carboxylic acid (predicted data)
7-hydroxy-1H-indole-3-carboxylic acid = 3,4,5-trihydroxy-6-(7-hydroxy-1H-indole-3-carbonyloxy)oxane-2-carboxylic acid (predicted data)
4-hydroxy-1H-indole-3-carboxylic acid = 4-[(6-carboxy-3,4,5-trihydroxyoxan-2-yl)oxy]-1H-indole-3-carboxylic acid (predicted data)
4-hydroxy-1H-indole-3-carboxylic acid = 3,4,5-trihydroxy-6-(4-hydroxy-1H-indole-3-carbonyloxy)oxane-2-carboxylic acid (predicted data)
Epifisetinidol-(4beta->8)-catechin = 6-(4-{4-[2-(3,4-dihydroxyphenyl)-3,5,7-trihydroxy-3,4-dihydro-2H-1-benzopyran-8-yl]-3,7-dihydroxy-3,4-dihydro-2H-1-benzopyran-2-yl}-2-hydroxyphenoxy)-3,4,5-trihydroxyoxane-2-carboxylic acid (predicted data)
Epifisetinidol-(4beta->8)-catechin = 6-(5-{4-[2-(3,4-dihydroxyphenyl)-3,5,7-trihydroxy-3,4-dihydro-2H-1-benzopyran-8-yl]-3,7-dihydroxy-3,4-dihydro-2H-1-benzopyran-2-yl}-2-hydroxyphenoxy)-3,4,5-trihydroxyoxane-2-carboxylic acid (predicted data)
Epifisetinidol-(4beta->8)-catechin = 6-(5-{8-[2-(3,4-dihydroxyphenyl)-3,7-dihydroxy-3,4-dihydro-2H-1-benzopyran-4-yl]-3,5,7-trihydroxy-3,4-dihydro-2H-1-benzopyran-2-yl}-2-hydroxyphenoxy)-3,4,5-trihydroxyoxane-2-carboxylic acid (predicted data)
2-(3,4-dihydroxyphenyl)-3,4-dihydro-2H-1-benzopyran-3,5,7-triol = Catechin 7-glucuronide (predicted data)
2-(3,4-dihydroxyphenyl)-3,4-dihydro-2H-1-benzopyran-3,5,7-triol = Catechin 3'-glucuronide (predicted data)
3,3',4',7-Tetrahydroxyflavan = 6-[5-(3,7-dihydroxy-3,4-dihydro-2H-1-benzopyran-2-yl)-2-hydroxyphenoxy]-3,4,5-trihydroxyoxane-2-carboxylic acid (predicted data)
3,3',4',7-Tetrahydroxyflavan = 6-{[2-(3,4-dihydroxyphenyl)-3-hydroxy-3,4-dihydro-2H-1-benzopyran-7-yl]oxy}-3,4,5-trihydroxyoxane-2-carboxylic acid (predicted data)
8-[3,7-dihydroxy-2-(3-hydroxyphenyl)-3,4-dihydro-2H-1-benzopyran-4-yl]-2-(3,4-dihydroxyphenyl)-3,4-dihydro-2H-1-benzopyran-3,5,7-triol = 6-({8-[3,7-dihydroxy-2-(3-hydroxyphenyl)-3,4-dihydro-2H-1-benzopyran-4-yl]-2-(3,4-dihydroxyphenyl)-3,5-dihydroxy-3,4-dihydro-2H-1-benzopyran-7-yl}oxy)-3,4,5-trihydroxyoxane-2-carboxylic acid (predicted data)
5-(3',4'-Dihydroxyphenyl)-gamma-valerolactone = 3,4,5-trihydroxy-6-{2-hydroxy-4-[(5-oxooxolan-2-yl)methyl]phenoxy}oxane-2-carboxylic acid (predicted data)
5-(3',4'-Dihydroxyphenyl)-gamma-valerolactone = 3,4,5-trihydroxy-6-{2-hydroxy-5-[(5-oxooxolan-2-yl)methyl]phenoxy}oxane-2-carboxylic acid (predicted data)
2-[3-(3,4-dihydroxyphenyl)-2-hydroxypropyl]benzene-1,3,5-triol = 6-{2-[3-(3,4-dihydroxyphenyl)-2-hydroxypropyl]-3,5-dihydroxyphenoxy}-3,4,5-trihydroxyoxane-2-carboxylic acid (predicted data)
2-[3-(3,4-dihydroxyphenyl)-2-hydroxypropyl]benzene-1,3,5-triol = 6-{4-[3-(3,4-dihydroxyphenyl)-2-hydroxypropyl]-3,5-dihydroxyphenoxy}-3,4,5-trihydroxyoxane-2-carboxylic acid (predicted data)
2-[3-(3,4-dihydroxyphenyl)-2-hydroxypropyl]benzene-1,3,5-triol = 3,4,5-trihydroxy-6-{2-hydroxy-4-[2-hydroxy-3-(2,4,6-trihydroxyphenyl)propyl]phenoxy}oxane-2-carboxylic acid (predicted data)
2-[3-(3,4-dihydroxyphenyl)-2-hydroxypropyl]benzene-1,3,5-triol = 3,4,5-trihydroxy-6-{2-hydroxy-5-[2-hydroxy-3-(2,4,6-trihydroxyphenyl)propyl]phenoxy}oxane-2-carboxylic acid (predicted data)
2-(3-hydroxyphenyl)-3,4-dihydro-2H-1-benzopyran-3,5,7-triol = 6-{[3,5-dihydroxy-2-(3-hydroxyphenyl)-3,4-dihydro-2H-1-benzopyran-7-yl]oxy}-3,4,5-trihydroxyoxane-2-carboxylic acid (predicted data)
2-(3-hydroxyphenyl)-3,4-dihydro-2H-1-benzopyran-3,5,7-triol = 3,4,5-trihydroxy-6-[3-(3,5,7-trihydroxy-3,4-dihydro-2H-1-benzopyran-2-yl)phenoxy]oxane-2-carboxylic acid (predicted data)
2-(3-hydroxyphenyl)-3,4-dihydro-2H-1-benzopyran-3,7-diol = 6-[3-(3,7-dihydroxy-3,4-dihydro-2H-1-benzopyran-2-yl)phenoxy]-3,4,5-trihydroxyoxane-2-carboxylic acid (predicted data)
2-(3-hydroxyphenyl)-3,4-dihydro-2H-1-benzopyran-3,7-diol = 3,4,5-trihydroxy-6-{[3-hydroxy-2-(3-hydroxyphenyl)-3,4-dihydro-2H-1-benzopyran-7-yl]oxy}oxane-2-carboxylic acid (predicted data)
5-(3'-Hydroxyphenyl)-gamma-valerolactone = 3,4,5-trihydroxy-6-{3-[(5-oxooxolan-2-yl)methyl]phenoxy}oxane-2-carboxylic acid (predicted data)
4-Hydroxy-(3',4'-dihydroxyphenyl)-valeric acid = 6-[4-(4-carboxy-2-hydroxybutyl)-2-hydroxyphenoxy]-3,4,5-trihydroxyoxane-2-carboxylic acid (predicted data)
4-Hydroxy-(3',4'-dihydroxyphenyl)-valeric acid = 6-[5-(4-carboxy-2-hydroxybutyl)-2-hydroxyphenoxy]-3,4,5-trihydroxyoxane-2-carboxylic acid (predicted data)
4-Hydroxy-(3',4'-dihydroxyphenyl)-valeric acid = 6-{[5-(3,4-dihydroxyphenyl)-4-hydroxypentanoyl]oxy}-3,4,5-trihydroxyoxane-2-carboxylic acid (predicted data)
2-[2-hydroxy-3-(3-hydroxyphenyl)propyl]benzene-1,3,5-triol = 6-{3,5-dihydroxy-2-[2-hydroxy-3-(3-hydroxyphenyl)propyl]phenoxy}-3,4,5-trihydroxyoxane-2-carboxylic acid (predicted data)
2-[2-hydroxy-3-(3-hydroxyphenyl)propyl]benzene-1,3,5-triol = 6-{3,5-dihydroxy-4-[2-hydroxy-3-(3-hydroxyphenyl)propyl]phenoxy}-3,4,5-trihydroxyoxane-2-carboxylic acid (predicted data)
2-[2-hydroxy-3-(3-hydroxyphenyl)propyl]benzene-1,3,5-triol = 3,4,5-trihydroxy-6-{3-[2-hydroxy-3-(2,4,6-trihydroxyphenyl)propyl]phenoxy}oxane-2-carboxylic acid (predicted data)
6-{[(3,4,5-trihydroxy-6-methyloxan-2-yl)oxy]methyl}oxane-2,3,4,5-tetrol = 6-({4,5-dihydroxy-2-methyl-6-[(3,4,5,6-tetrahydroxyoxan-2-yl)methoxy]oxan-3-yl}oxy)-3,4,5-trihydroxyoxane-2-carboxylic acid (predicted data)
6-{[(3,4,5-trihydroxy-6-methyloxan-2-yl)oxy]methyl}oxane-2,3,4,5-tetrol = 6-({3,5-dihydroxy-2-methyl-6-[(3,4,5,6-tetrahydroxyoxan-2-yl)methoxy]oxan-4-yl}oxy)-3,4,5-trihydroxyoxane-2-carboxylic acid (predicted data)
6-{[(3,4,5-trihydroxy-6-methyloxan-2-yl)oxy]methyl}oxane-2,3,4,5-tetrol = 6-({4,5-dihydroxy-6-methyl-2-[(3,4,5,6-tetrahydroxyoxan-2-yl)methoxy]oxan-3-yl}oxy)-3,4,5-trihydroxyoxane-2-carboxylic acid (predicted data)
6-{[(3,4,5-trihydroxy-6-methyloxan-2-yl)oxy]methyl}oxane-2,3,4,5-tetrol = 3,4,5-trihydroxy-6-[(4,5,6-trihydroxy-2-{[(3,4,5-trihydroxy-6-methyloxan-2-yl)oxy]methyl}oxan-3-yl)oxy]oxane-2-carboxylic acid (predicted data)
6-{[(3,4,5-trihydroxy-6-methyloxan-2-yl)oxy]methyl}oxane-2,3,4,5-tetrol = 3,4,5-trihydroxy-6-[(2,3,5-trihydroxy-6-{[(3,4,5-trihydroxy-6-methyloxan-2-yl)oxy]methyl}oxan-4-yl)oxy]oxane-2-carboxylic acid (predicted data)
6-{[(3,4,5-trihydroxy-6-methyloxan-2-yl)oxy]methyl}oxane-2,3,4,5-tetrol = 3,4,5-trihydroxy-6-[(2,4,5-trihydroxy-6-{[(3,4,5-trihydroxy-6-methyloxan-2-yl)oxy]methyl}oxan-3-yl)oxy]oxane-2-carboxylic acid (predicted data)
2-(3,4-dihydroxyphenyl)-5,7-dihydroxy-3-[(3,4,5-trihydroxy-6-methyloxan-2-yl)oxy]-4H-chromen-4-one = Quercetin 7-glucuronide 3-rhamnoside (predicted data)
Phenyl salicylate = 3,4,5-trihydroxy-6-[2-(phenoxycarbonyl)phenoxy]oxane-2-carboxylic acid (predicted data)
Phenol = 3,4,5-trihydroxy-6-phenoxyoxane-2-carboxylic acid (predicted data)
phenyl 2,3-dihydroxybenzoate = 3,4,5-trihydroxy-6-[2-hydroxy-3-(phenoxycarbonyl)phenoxy]oxane-2-carboxylic acid (predicted data)
phenyl 2,3-dihydroxybenzoate = 3,4,5-trihydroxy-6-[2-hydroxy-6-(phenoxycarbonyl)phenoxy]oxane-2-carboxylic acid (predicted data)
phenyl 2,5-dihydroxybenzoate = 3,4,5-trihydroxy-6-[4-hydroxy-3-(phenoxycarbonyl)phenoxy]oxane-2-carboxylic acid (predicted data)
phenyl 2,5-dihydroxybenzoate = 3,4,5-trihydroxy-6-[4-hydroxy-2-(phenoxycarbonyl)phenoxy]oxane-2-carboxylic acid (predicted data)
2-hydroxyphenyl 2-hydroxybenzoate = 3,4,5-trihydroxy-6-[2-(2-hydroxybenzoyloxy)phenoxy]oxane-2-carboxylic acid (predicted data)
2-hydroxyphenyl 2-hydroxybenzoate = 3,4,5-trihydroxy-6-{2-[(2-hydroxyphenoxy)carbonyl]phenoxy}oxane-2-carboxylic acid (predicted data)
3-hydroxyphenyl 2-hydroxybenzoate = 3,4,5-trihydroxy-6-[3-(2-hydroxybenzoyloxy)phenoxy]oxane-2-carboxylic acid (predicted data)
3-hydroxyphenyl 2-hydroxybenzoate = 3,4,5-trihydroxy-6-{2-[(3-hydroxyphenoxy)carbonyl]phenoxy}oxane-2-carboxylic acid (predicted data)
4-hydroxyphenyl 2-hydroxybenzoate = 3,4,5-trihydroxy-6-[4-(2-hydroxybenzoyloxy)phenoxy]oxane-2-carboxylic acid (predicted data)
4-hydroxyphenyl 2-hydroxybenzoate = 3,4,5-trihydroxy-6-{2-[(4-hydroxyphenoxy)carbonyl]phenoxy}oxane-2-carboxylic acid (predicted data)
Hydroquinone = 3,4,5-trihydroxy-6-(4-hydroxyphenoxy)oxane-2-carboxylic acid (predicted data)
1,3-Benzenediol = 3,4,5-trihydroxy-6-(3-hydroxyphenoxy)oxane-2-carboxylic acid (predicted data)
Benzoin = 3,4,5-trihydroxy-6-(2-oxo-1,2-diphenylethoxy)oxane-2-carboxylic acid (predicted data)
2-hydroxy-2-(2-hydroxyphenyl)-1-phenylethan-1-one = 3,4,5-trihydroxy-6-[2-(1-hydroxy-2-oxo-2-phenylethyl)phenoxy]oxane-2-carboxylic acid (predicted data)
2-hydroxy-1-(2-hydroxyphenyl)-2-phenylethan-1-one = 3,4,5-trihydroxy-6-[2-(2-hydroxy-2-phenylacetyl)phenoxy]oxane-2-carboxylic acid (predicted data)
2-hydroxy-1-(4-hydroxyphenyl)-2-phenylethan-1-one = 3,4,5-trihydroxy-6-[4-(2-hydroxy-2-phenylacetyl)phenoxy]oxane-2-carboxylic acid (predicted data)
2-hydroxy-2-(4-hydroxyphenyl)-1-phenylethan-1-one = 3,4,5-trihydroxy-6-[4-(1-hydroxy-2-oxo-2-phenylethyl)phenoxy]oxane-2-carboxylic acid (predicted data)
1,2-diphenylethane-1,2-diol = 3,4,5-trihydroxy-6-(2-hydroxy-1,2-diphenylethoxy)oxane-2-carboxylic acid (predicted data)
2-hydroxy-2-(3-hydroxyphenyl)-1-phenylethan-1-one = 3,4,5-trihydroxy-6-[3-(1-hydroxy-2-oxo-2-phenylethyl)phenoxy]oxane-2-carboxylic acid (predicted data)
2-hydroxy-1-(3-hydroxyphenyl)-2-phenylethan-1-one = 3,4,5-trihydroxy-6-[3-(2-hydroxy-2-phenylacetyl)phenoxy]oxane-2-carboxylic acid (predicted data)
3-hydroxy-1,3-diphenylpropan-1-one = 3,4,5-trihydroxy-6-(3-oxo-1,3-diphenylpropoxy)oxane-2-carboxylic acid (predicted data)
1-(3-hydroxyphenyl)-3-phenylpropan-1-one = 3,4,5-trihydroxy-6-[3-(3-phenylpropanoyl)phenoxy]oxane-2-carboxylic acid (predicted data)
3-(3-hydroxyphenyl)-1-phenylpropan-1-one = 3,4,5-trihydroxy-6-[3-(3-oxo-3-phenylpropyl)phenoxy]oxane-2-carboxylic acid (predicted data)
1-(4-hydroxyphenyl)-3-phenylpropan-1-one = 3,4,5-trihydroxy-6-[4-(3-phenylpropanoyl)phenoxy]oxane-2-carboxylic acid (predicted data)
3-(4-hydroxyphenyl)-1-phenylpropan-1-one = 3,4,5-trihydroxy-6-[4-(3-oxo-3-phenylpropyl)phenoxy]oxane-2-carboxylic acid (predicted data)
1-(2-hydroxyphenyl)-3-phenylpropan-1-one = 3,4,5-trihydroxy-6-[2-(3-phenylpropanoyl)phenoxy]oxane-2-carboxylic acid (predicted data)
3-(2-hydroxyphenyl)-1-phenylpropan-1-one = 3,4,5-trihydroxy-6-[2-(3-oxo-3-phenylpropyl)phenoxy]oxane-2-carboxylic acid (predicted data)
1,3-diphenylpropan-1-ol = 6-(1,3-diphenylpropoxy)-3,4,5-trihydroxyoxane-2-carboxylic acid (predicted data)
Eugenol = 3,4,5-trihydroxy-6-[2-methoxy-4-(prop-2-en-1-yl)phenoxy]oxane-2-carboxylic acid (predicted data)
2-methoxy-4-(prop-2-en-1-yl)phenyl 2-hydroxybenzoate = 3,4,5-trihydroxy-6-(2-{[2-methoxy-4-(prop-2-en-1-yl)phenoxy]carbonyl}phenoxy)oxane-2-carboxylic acid (predicted data)
2-hydroxy-4-(prop-2-en-1-yl)phenyl benzoate = 6-[2-(benzoyloxy)-5-(prop-2-en-1-yl)phenoxy]-3,4,5-trihydroxyoxane-2-carboxylic acid (predicted data)
2-methoxy-4-(prop-2-en-1-yl)phenyl 3-hydroxybenzoate = 3,4,5-trihydroxy-6-(3-{[2-methoxy-4-(prop-2-en-1-yl)phenoxy]carbonyl}phenoxy)oxane-2-carboxylic acid (predicted data)
2-methoxy-4-(prop-2-en-1-yl)phenyl 4-hydroxybenzoate = 3,4,5-trihydroxy-6-(4-{[2-methoxy-4-(prop-2-en-1-yl)phenoxy]carbonyl}phenoxy)oxane-2-carboxylic acid (predicted data)
3-hydroxy-2-methoxy-4-(prop-2-en-1-yl)phenyl benzoate = 6-[3-(benzoyloxy)-2-methoxy-6-(prop-2-en-1-yl)phenoxy]-3,4,5-trihydroxyoxane-2-carboxylic acid (predicted data)
5-hydroxy-2-methoxy-4-(prop-2-en-1-yl)phenyl benzoate = 6-[5-(benzoyloxy)-4-methoxy-2-(prop-2-en-1-yl)phenoxy]-3,4,5-trihydroxyoxane-2-carboxylic acid (predicted data)
2-hydroxy-6-methoxy-4-(prop-2-en-1-yl)phenyl benzoate = 6-[2-(benzoyloxy)-3-methoxy-5-(prop-2-en-1-yl)phenoxy]-3,4,5-trihydroxyoxane-2-carboxylic acid (predicted data)
4-(prop-2-en-1-yl)benzene-1,2-diol = 3,4,5-trihydroxy-6-[2-hydroxy-4-(prop-2-en-1-yl)phenoxy]oxane-2-carboxylic acid (predicted data)
4-(prop-2-en-1-yl)benzene-1,2-diol = 3,4,5-trihydroxy-6-[2-hydroxy-5-(prop-2-en-1-yl)phenoxy]oxane-2-carboxylic acid (predicted data)
3-methoxy-5-(prop-2-en-1-yl)benzene-1,2-diol = 3,4,5-trihydroxy-6-[2-hydroxy-3-methoxy-5-(prop-2-en-1-yl)phenoxy]oxane-2-carboxylic acid (predicted data)
3-methoxy-5-(prop-2-en-1-yl)benzene-1,2-diol = 3,4,5-trihydroxy-6-[2-hydroxy-6-methoxy-4-(prop-2-en-1-yl)phenoxy]oxane-2-carboxylic acid (predicted data)
2-methoxy-4-[(oxiran-2-yl)methyl]phenol = 3,4,5-trihydroxy-6-{2-methoxy-4-[(oxiran-2-yl)methyl]phenoxy}oxane-2-carboxylic acid (predicted data)
2-methoxy-4-(prop-2-en-1-yl)benzene-1,3-diol = 3,4,5-trihydroxy-6-[3-hydroxy-2-methoxy-4-(prop-2-en-1-yl)phenoxy]oxane-2-carboxylic acid (predicted data)
2-methoxy-4-(prop-2-en-1-yl)benzene-1,3-diol = 3,4,5-trihydroxy-6-[3-hydroxy-2-methoxy-6-(prop-2-en-1-yl)phenoxy]oxane-2-carboxylic acid (predicted data)
4-methoxy-6-(prop-2-en-1-yl)benzene-1,3-diol = 3,4,5-trihydroxy-6-[5-hydroxy-2-methoxy-4-(prop-2-en-1-yl)phenoxy]oxane-2-carboxylic acid (predicted data)
4-methoxy-6-(prop-2-en-1-yl)benzene-1,3-diol = 3,4,5-trihydroxy-6-[5-hydroxy-4-methoxy-2-(prop-2-en-1-yl)phenoxy]oxane-2-carboxylic acid (predicted data)
(E)-3-(2,3-Dihydroxyphenyl)-2-propenoic acid = 6-{3-[(1E)-2-carboxyeth-1-en-1-yl]-2-hydroxyphenoxy}-3,4,5-trihydroxyoxane-2-carboxylic acid (predicted data)
(E)-3-(2,3-Dihydroxyphenyl)-2-propenoic acid = 6-{2-[(1E)-2-carboxyeth-1-en-1-yl]-6-hydroxyphenoxy}-3,4,5-trihydroxyoxane-2-carboxylic acid (predicted data)
(E)-3-(2,3-Dihydroxyphenyl)-2-propenoic acid = 6-{[(2E)-3-(2,3-dihydroxyphenyl)prop-2-enoyl]oxy}-3,4,5-trihydroxyoxane-2-carboxylic acid (predicted data)
trans-Cinnamyl alcohol = 3,4,5-trihydroxy-6-{[(2E)-3-phenylprop-2-en-1-yl]oxy}oxane-2-carboxylic acid (predicted data)
(E)-3-(2-Hydroxyphenyl)-2-propenal = 3,4,5-trihydroxy-6-{2-[(1E)-3-oxoprop-1-en-1-yl]phenoxy}oxane-2-carboxylic acid (predicted data)
p-Coumaraldehyde = 3,4,5-trihydroxy-6-{4-[(1E)-3-oxoprop-1-en-1-yl]phenoxy}oxane-2-carboxylic acid (predicted data)
(2E)-3-(3-hydroxyphenyl)prop-2-enal = 3,4,5-trihydroxy-6-{3-[(1E)-3-oxoprop-1-en-1-yl]phenoxy}oxane-2-carboxylic acid (predicted data)
2-hydroxy-3-phenylpropanal = 3,4,5-trihydroxy-6-[(1-oxo-3-phenylpropan-2-yl)oxy]oxane-2-carboxylic acid (predicted data)
3-hydroxy-3-phenylpropanal = 3,4,5-trihydroxy-6-(3-oxo-1-phenylpropoxy)oxane-2-carboxylic acid (predicted data)
3-(3-hydroxyphenyl)propanal = 3,4,5-trihydroxy-6-[3-(3-oxopropyl)phenoxy]oxane-2-carboxylic acid (predicted data)
3-(4-hydroxyphenyl)propanal = 3,4,5-trihydroxy-6-[4-(3-oxopropyl)phenoxy]oxane-2-carboxylic acid (predicted data)
3-[(1E)-3-hydroxyprop-1-en-1-yl]phenol = 3,4,5-trihydroxy-6-{3-[(1E)-3-hydroxyprop-1-en-1-yl]phenoxy}oxane-2-carboxylic acid (predicted data)
4-Coumaryl alcohol = 3,4,5-trihydroxy-6-{4-[(1E)-3-hydroxyprop-1-en-1-yl]phenoxy}oxane-2-carboxylic acid (predicted data)
(3-phenyloxiran-2-yl)methanol = 3,4,5-trihydroxy-6-[(3-phenyloxiran-2-yl)methoxy]oxane-2-carboxylic acid (predicted data)
3-phenyloxirane-2-carboxylic acid = 3,4,5-trihydroxy-6-(3-phenyloxirane-2-carbonyloxy)oxane-2-carboxylic acid (predicted data)
3-Phenyl-1-propanol = 3,4,5-trihydroxy-6-(3-phenylpropoxy)oxane-2-carboxylic acid (predicted data)
1-(2,5-dihydroxyphenyl)-3-phenylpropan-1-one = 3,4,5-trihydroxy-6-[4-hydroxy-2-(3-phenylpropanoyl)phenoxy]oxane-2-carboxylic acid (predicted data)
1-(2,5-dihydroxyphenyl)-3-phenylpropan-1-one = 3,4,5-trihydroxy-6-[4-hydroxy-3-(3-phenylpropanoyl)phenoxy]oxane-2-carboxylic acid (predicted data)
1-(2,5-dihydroxyphenyl)-3-hydroxy-3-phenylpropan-1-one = 3,4,5-trihydroxy-6-[4-hydroxy-2-(3-hydroxy-3-phenylpropanoyl)phenoxy]oxane-2-carboxylic acid (predicted data)
1-(2,5-dihydroxyphenyl)-3-hydroxy-3-phenylpropan-1-one = 3,4,5-trihydroxy-6-[4-hydroxy-3-(3-hydroxy-3-phenylpropanoyl)phenoxy]oxane-2-carboxylic acid (predicted data)
1-(2,5-dihydroxyphenyl)-3-(3-hydroxyphenyl)propan-1-one = 6-{3-[3-(2,5-dihydroxyphenyl)-3-oxopropyl]phenoxy}-3,4,5-trihydroxyoxane-2-carboxylic acid (predicted data)
1-(2,5-dihydroxyphenyl)-3-(3-hydroxyphenyl)propan-1-one = 3,4,5-trihydroxy-6-{4-hydroxy-2-[3-(3-hydroxyphenyl)propanoyl]phenoxy}oxane-2-carboxylic acid (predicted data)
1-(2,5-dihydroxyphenyl)-3-(3-hydroxyphenyl)propan-1-one = 3,4,5-trihydroxy-6-{4-hydroxy-3-[3-(3-hydroxyphenyl)propanoyl]phenoxy}oxane-2-carboxylic acid (predicted data)
1-(2,5-dihydroxyphenyl)-3-(4-hydroxyphenyl)propan-1-one = 6-{4-[3-(2,5-dihydroxyphenyl)-3-oxopropyl]phenoxy}-3,4,5-trihydroxyoxane-2-carboxylic acid (predicted data)
1-(2,5-dihydroxyphenyl)-3-(4-hydroxyphenyl)propan-1-one = 3,4,5-trihydroxy-6-{4-hydroxy-2-[3-(4-hydroxyphenyl)propanoyl]phenoxy}oxane-2-carboxylic acid (predicted data)
1-(2,5-dihydroxyphenyl)-3-(4-hydroxyphenyl)propan-1-one = 3,4,5-trihydroxy-6-{4-hydroxy-3-[3-(4-hydroxyphenyl)propanoyl]phenoxy}oxane-2-carboxylic acid (predicted data)
1-(2,5-dihydroxyphenyl)-3-(2-hydroxyphenyl)propan-1-one = 6-{2-[3-(2,5-dihydroxyphenyl)-3-oxopropyl]phenoxy}-3,4,5-trihydroxyoxane-2-carboxylic acid (predicted data)
1-(2,5-dihydroxyphenyl)-3-(2-hydroxyphenyl)propan-1-one = 3,4,5-trihydroxy-6-{4-hydroxy-2-[3-(2-hydroxyphenyl)propanoyl]phenoxy}oxane-2-carboxylic acid (predicted data)